# Penicillin and cephalosporin biosynthesis - Acidovorax carolinensis P3
KEGG pathway acis00311
Organism: Acidovorax carolinensis P3 (Prokaryotes > Bacteria > Betaproteobacteria > Acidovorax)
Derived from the reference map by orthology, which does not show that the pathway is active here.
Class: Metabolism > Biosynthesis of other secondary metabolites

Reactions:
* Penicillin => 6-Aminopenicillanate. Penicillin + H2O <=> Carboxylate + 6-Aminopenicillanate (R02170, EC 3.5.1.11). Catalysed by penicillin G amidase: CBP35_07510.
* Penicillin => Penicilloic acid. Penicillin + H2O <=> Penicilloic acid (R06363, EC 3.5.2.6). Catalysed by beta-lactamase class A: CBP35_08200.
